CA1 (SystemsBioinformatics/pub-data): Glycine and Serine Metabolism
Organism: an organism or community that the file does not name
9 reactions and 13 genes.
The model file names no subsystems; reactions are grouped by the subsystem or pathway that their identifiers have in BiGG, VMH, KEGG or MetaCyc, so a group may be only a fragment of its pathway.

1. D-serine dehydrogenase (R_DSERDHr)
   Nicotinamide adenine dinucleotide phosphate + D-Serine ⇌ H+ + Nicotinamide adenine dinucleotide phosphate - reduced + 2-Aminomalonate semialdehyde  (cytosol)
   Note: RHEA: 30107;30108;30109;30110
MetaNetX (MNX) Equation: MNXR68763

2. L-serine dehydrogenase (R_LSERDHr), EC 1.1.1.276
   Nicotinamide adenine dinucleotide phosphate + L-Serine ⇌ H+ + Nicotinamide adenine dinucleotide phosphate - reduced + 2-Aminomalonate semialdehyde  (cytosol)
   Genes: BP1655
   Note: RHEA: 21596;21597;21598;21599
BioCyc: META:RXN0-2201
MetaNetX (MNX) Equation: MNXR69383
KEGG Reaction: R06126

3. Phosphoglycerate dehydrogenase (R_PGCD), EC 1.1.1.95
   Nicotinamide adenine dinucleotide + 3-Phospho-D-glycerate → H+ + Nicotinamide adenine dinucleotide - reduced + 3-Phosphohydroxypyruvate  (cytosol)
   Genes: BP0155 or BP3271
   Note: BioCyc: META:PGLYCDEHYDROG-RXN
BioPath Reaction: RXN00096
MetaNetX (MNX) Equation: MNXR4184
KEGG Reaction: R01513
RHEA: 12641;12642;12643;12644
UniPathway Reaction: UCR01513;UER00196

4. Phosphoserine transaminase (R_PSERT), EC 2.6.1.52
   L-Glutamate + 3-Phosphohydroxypyruvate → 2-Oxoglutarate + O-Phospho-L-serine  (cytosol)
   Genes: BP0945
   Note: BioCyc: META:PSERTRANSAM-RXN
MetaNetX (MNX) Equation: MNXR32268
KEGG Reaction: R04173
RHEA: 14329;14330;14331;14332
UniPathway Reaction: UCR04173;UER00197

5. Phosphoserine phosphatase (L-serine) (R_PSP_L), EC 3.1.3.3
   H2O + O-Phospho-L-serine → Phosphate + L-Serine  (cytosol)
   Genes: BP0240 or BP0863
   Note: BioCyc: META:RXN0-5114
BioPath Reaction: RXN00207
MetaNetX (MNX) Equation: MNXR4486
KEGG Reaction: R00582
RHEA: 21208;21209;21210;21211
UniPathway Reaction: UCR00582;UER00198

6. Glycine hydroxymethyltransferase, reversible (R_GHMT2r), EC 2.1.2.1
   L-Serine + 5,6,7,8-Tetrahydrofolate ⇌ H2O + Glycine + 5,10-Methylenetetrahydrofolate  (cytosol)
   Genes: BP2952
   Note: RHEA: 15481;15482;15483;15484
KEGG Reaction: R00945
UniPathway Reaction: UCR00945;UER00914;UER01023
MetaNetX (MNX) Equation: MNXR2619

7. Glycine C-acetyltransferase (R_GLYAT), EC 2.3.1.37
   Acetyl-CoA + Glycine ⇌ Coenzyme A + L-2-Amino-3-oxobutanoate  (cytosol)
   Note: BioCyc: META:AKBLIG-RXN
BioPath Reaction: RXN01455
MetaNetX (MNX) Equation: MNXR69171
KEGG Reaction: R00371
RHEA: 20736;20737;20738;20739
UniPathway Reaction: UCR00371;UER00506

8. L-serine deaminase (R_SERD_L), EC 4.3.1.19
   L-Serine → Ammonium + Pyruvate  (cytosol)
   Genes: BP0139 or BP0798 or BP1258
   Note: MetaNetX (MNX) Equation: MNXR84190

9. Sarcosine oxidase (R_SARCOX), EC 1.5.3.1
   H2O + O2 + Sarcosine → Hydrogen peroxide + Formaldehyde + Glycine  (cytosol)
   Genes: BP2516 and BP2517 and BP2518
   Note: RHEA: 13313;13314;13315;13316
BioCyc: META:SARCOX-RXN
MetaNetX (MNX) Equation: MNXR4772
KEGG Reaction: R00610